One subsystem of gimme_rna_output (diCenzo-GC/Tn-Core), a genome-scale metabolic model of an organism or community that the file does not name: 18 reactions and 17 genes.
The model file names no subsystems; reactions are grouped by the subsystem or pathway that their identifiers have in BiGG, VMH, KEGG or MetaCyc, so a group may be only a fragment of its pathway.

- H2O + Phosphoenolpyruvate + D-Erythrose4-phosphate -> H+ + Phosphate + DAHP in the cytosol. Phosphoenolpyruvate:D-erythrose-4-phosphate (EC 2.5.1.54, 4.1.2.15), encoded by smc00155. PROTEIN_ASSOCIATION:aroF;KEGG_RID:R01826;PROTEIN_CLASS:2.5.1.54
- DAHP -> H+ + Phosphate + 5-Dehydroquinate in the cytosol. 2-Dehydro-3-deoxy-D-arabino-heptonate 7-phosphate phosphate-lyase (EC 4.2.3.4), encoded by smc00696. PROTEIN_ASSOCIATION:aroB;KEGG_RID:R03083;PROTEIN_CLASS:4.6.1.3
- 5-Dehydroquinate -> H2O + 3-Dehydroshikimate in the cytosol. 3-Dehydroquinate hydro-lyase (EC 4.2.1.10), encoded by smc01343. PROTEIN_ASSOCIATION:aroQ;KEGG_RID:R03084;PROTEIN_CLASS:4.2.1.10
- NADP + Shikimate <-> H+ + NADPH + 3-Dehydroshikimate in the cytosol. Shikimate:NADP+ 5-oxidoreductase (EC 1.1.1.25, 1.1.1.282), encoded by smc02791 or smb20037. PROTEIN_ASSOCIATION:(aroE1 or aroE2);KEGG_RID:R02413;PROTEIN_CLASS:1.1.1.25
- ATP + Shikimate <-> ADP + 3-phosphoshikimate in the cytosol. ATP:shikimate 3-phosphotransferase (EC 2.7.1.71), encoded by smc00695. PROTEIN_ASSOCIATION:aroK;KEGG_RID:R02412;PROTEIN_CLASS:2.7.1.71
- Phosphoenolpyruvate + 3-phosphoshikimate -> H+ + Phosphate + 5-O--1-Carboxyvinyl-3-phosphoshikimate in the cytosol. Phosphoenolpyruvate:3-phosphoshikimate (EC 2.5.1.19), encoded by smc00333. PROTEIN_ASSOCIATION:aroA;KEGG_RID:R03460;PROTEIN_CLASS:2.5.1.19
- 5-O--1-Carboxyvinyl-3-phosphoshikimate -> H+ + Phosphate + Chorismate in the cytosol. 5-O-(1-Carboxyvinyl)-3-phosphoshikimate phosphate-lyase (EC 4.2.3.5), encoded by smc00007. PROTEIN_ASSOCIATION:aroC;KEGG_RID:R01714;PROTEIN_CLASS:4.2.3.5
- NH3 + Chorismate -> H+ + H2O + Pyruvate + Anthranilate in the cytosol. Chorismate pyruvate-lyase (amino-accepting) (EC 4.1.3.27), encoded by smc02725 and smc02725. PROTEIN_ASSOCIATION:(trpE and trpE);KEGG_RID:R00985;PROTEIN_CLASS:4.1.3.27
- PRPP + Anthranilate -> PPi + N-5-phosphoribosyl-anthranilate in the cytosol. N-(5-Phospho-D-ribosyl)anthranilate:pyrophosphate (EC 2.4.2.18), encoded by smc00235. PROTEIN_ASSOCIATION:trpD;KEGG_RID:R01073;PROTEIN_CLASS:2.4.2.18
- N-5-phosphoribosyl-anthranilate <-> 1-(2-carboxyphenylamino)-1-deoxyribulose 5-phosphate in the cytosol. N-(5-Phospho-beta-D-ribosyl)anthranilate ketol-isomerase (EC 5.3.1.24), encoded by smc02767. PROTEIN_ASSOCIATION:trpF;KEGG_RID:R03509;PROTEIN_CLASS:5.3.1.24
- H+ + 1-(2-carboxyphenylamino)-1-deoxyribulose 5-phosphate -> CO2 + H2O + Indoleglycerol phosphate in the cytosol. 1-(2-Carboxyphenylamino)-1-deoxy-D-ribulose-5-phosphate (EC 4.1.1.48), encoded by smc00236. PROTEIN_ASSOCIATION:trpC;KEGG_RID:R03508;PROTEIN_CLASS:4.1.1.48
- Indoleglycerol phosphate <-> Glyceraldehyde3-phosphate + indol in the cytosol. (1S,2R)-1-C-(indol-3-yl)glycerol 3-phosphate (EC 4.1.2.8, 4.2.1.20), encoded by smc02765 and smc02766. PROTEIN_ASSOCIATION:(trpA and trpB);KEGG_RID:R02340;PROTEIN_CLASS:4.2.1.20
- L-Serine + indol -> H2O + L-Tryptophan in the cytosol. L-Serine hydro-lyase (adding indoleglycerol-phosphate) (EC 4.2.1.122, 4.2.1.20), encoded by smc02765 and smc02766. PROTEIN_ASSOCIATION:(trpA and trpB);KEGG_RID:R00674;PROTEIN_CLASS:4.2.1.20
- L-Glutamine + Chorismate -> H+ + L-Glutamate + Pyruvate + Anthranilate in the cytosol. Chorismate pyruvate-lyase (amino-accepting) (EC 4.1.3.27), encoded by smc02725 and smc02725. PROTEIN_ASSOCIATION:(trpE and trpE);KEGG_RID:R00986;PROTEIN_CLASS:4.1.3.27
- Chorismate -> Prephenate in the cytosol. Chorismate pyruvatemutase (EC 5.4.99.5), encoded by smc03858. PROTEIN_ASSOCIATION:pheAa;KEGG_RID:R01715;PROTEIN_CLASS:5.4.99.5
- H+ + Prephenate -> CO2 + H2O + Phenylpyruvate in the cytosol. Prephenate hydro-lyase (decarboxylating) (EC 4.2.1.51, 4.2.1.91), encoded by smc02899. PROTEIN_ASSOCIATION:pheA;KEGG_RID:R01373;PROTEIN_CLASS:4.2.1.91
- NADP + Prephenate -> CO2 + NADPH + p-hydroxyphenylpyruvate in the cytosol. Prephenate:NADP+ oxidoreductase(decarboxylating) (EC 1.3.1.13), encoded by smc00711. PROTEIN_ASSOCIATION:tyrC;KEGG_RID:R01730;PROTEIN_CLASS:1.3.1.43
- NAD + Prephenate -> CO2 + NADH + p-hydroxyphenylpyruvate in the cytosol. Prephenate:NAD+ oxidoreductase(decarboxylating) (EC 1.3.1.12), encoded by smc00711. PROTEIN_ASSOCIATION:tyrC;KEGG_RID:R01728;PROTEIN_CLASS:1.3.1.52

Genes: smc00696, smc00155, smc02765, smc02766, smc00236, smc01343, smc02899, smc02725, smc00007, smc00333, smc00711, smc00695, smc02767, smc02791, smb20037, smc00235, smc03858

Subsystem: Phenylalanine, tyrosine and tryptophan biosynthesis